Lysine metabolism in Staphylococcus aureus subsp aureus MW2
Subsystem of AGORA2 Staphylococcus aureus subsp aureus MW2, a genome-scale metabolic model of Staphylococcus aureus subsp aureus MW2, version 2.01. It holds 8 reactions and 8 genes.

- L-Aspartate 4-semialdehyde + Pyruvate <-> 4-hydroxy-tetrahydrodipicolinate + H2O + H+ in the cytosol. 4-hydroxy-tetrahydrodipicolinate synthase, encoded by 196620.5.1343.peg.
- 4-hydroxy-tetrahydrodipicolinate + H+ + NADH <-> H2O + NAD+ + 2,3,4,5-Tetrahydrodipicolinate in the cytosol. 4-hydroxy-tetrahydrodipicolinate reductase, encoded by 196620.5.1344.peg.
- L-glutamate + H2O + H+ + 2,3,4,5-Tetrahydrodipicolinate -> LL-2,6-Diaminoheptanedioate + 2-Oxoglutarate in the cytosol. L,L-diaminopimelate aminotransferase (irreversible), encoded by 196620.5.1345.peg.
- LL-2,6-Diaminoheptanedioate <-> meso-2,6-Diaminoheptanedioate in the cytosol. diaminopimelate epimerase (EC 5.1.1.7), encoded by MW_RS06905. MetaNetX MNXR1432.
- meso-2,6-Diaminoheptanedioate + H+ -> CO2 + L-lysine in the cytosol. diaminopimelate decarboxylase (EC 4.1.1.20), encoded by 196620.5.1693_21.peg. MetaNetX MNXR1430.
- H+ + L-lysine -> 1,5-Diaminopentane + CO2 in the cytosol. lysine decarboxylase (EC 4.1.1.18), encoded by MW_RS02330. MetaNetX MNXR3346.
- 2-Oxoglutarate + N6-Acetyl-LL-2,6-diaminoheptanedioate <-> N Acetyl L 2 amino 6 oxopimelate + L-glutamate in the cytosol. Acetyl-L,L-diaminopimelate aminotransferase (EC 2.6.1.-), encoded by 196620.5.1346.peg. MetaNetX MNXR36038.
- H2O + N6-Acetyl-LL-2,6-diaminoheptanedioate -> LL-2,6-Diaminoheptanedioate + Acetate in the cytosol. N-acetyl-L,L-diaminopimelate deacetylase irreversible, encoded by 196620.5.1347_18.peg.